Tyrosine metabolism in Enterococcus durans
Subsystem of 53345.74 (emmamglass/PATHGENN), a genome-scale metabolic model of Enterococcus durans. It holds 3 reactions and 7 genes.
The model file names no subsystems; reactions are grouped by the subsystem or pathway that their identifiers have in BiGG, VMH, KEGG or MetaCyc, so a group may be only a fragment of its pathway.
The model names genes by KEGG entries, such as lros:LROSL1_0248. These are probably homologs, not this organism's own genes.

reaction | equation | compartment | EC | gene rule | PMID
rxn38318_c: 3,4-Dihydroxyphenylglycolaldehyde Reductase | 3,4-Dihydroxymandelaldehyde + NADH + H+ ⇌ 3,4-Dihydroxyphenylethyleneglycol + NAD | cytosol | 1.1.1.1 | lros:LROSL1_0248 or npu:Npun_F2137 or efc:EFAU004_00331 or reh:H16_B1699 or esi:Exig_1536 or edu:LIU_00250 | -
rxn31401_c: L Tyrosine Carboxy Lyase Tyramine Forming | L-Tyrosine + H+ → Tyramine + CO2 | cytosol | 4.1.1.25, 4.1.1.28 | dto:TOL2_C15120 | -
rxn00033_c: 4-Hydroxyphenylpyruvate:oxygen oxidoreductase (decarboxylating) | 2 p-hydroxyphenylpyruvate + O2 → 2 4-Hydroxyphenylacetate + 2 CO2 | cytosol | 1.2.3.13 | - | -